DNA damage in an organism or community that the file does not name
Subsystem of core_model_RS (Subasree514/Flux_Simulations), a genome-scale metabolic model of an organism or community that the file does not name. It holds 15 reactions.

1. dgsn:oh_rad (RS_1)
   2 Hydroxyl Radical + Deoxyguanosine => H2O + 8-Hydroxydeoxyguanosine  (cytoplasm)

2. ctp:oh_rad (RS_22)
   2 Hydroxyl Radical + CTP => H2O + 5-hydroxycytidine triphosphate  (cytoplasm)

3. datp:oh_rad (RS_23)
   2 Hydroxyl Radical + Deoxyadenosine Triphosphate => H2O + 2-hydroxy-2-deoxyadenosine 5-triphosphate  (cytoplasm)

4. dgtp:oh_rad (RS_24)
   2 Hydroxyl Radical + dGTP => H2O + 7,8-dihydro-8-oxo-2′-dGTP  (cytoplasm)

5. 6-Methyluracil:oh (RS_67)
   6-Methyluracil + Hydroxyl Radical => 6-Methyluracil-5-OH-adduct  (cytoplasm)

6. adenine radical cation:superoxide (RS_164)
   SUPER-OXIDE + Adenine cation radical => OXYGEN-MOLECULE + Adenine  (cytoplasm)

7. ade:oh_rad (RS_165)
   2 Hydroxyl Radical + Adenine => H2O + IsoGuanine  (cytoplasm)

8. RS_166
   Hydroxyl Radical + Adenine <=> Adenine OH-adduct  (cytoplasm)

9. dad 2:oh rad (RS_Plant_31_C)
   2 Hydroxyl Radical + 2-Deoxyadenosine => H2O + 2-Hydroxydeoxyadenosine  (cytoplasm)

10. guanine adduct formation (RS_5)
   Hydroxyl Radical + Guanine => Guanine adduct  (cytoplasm)

11. 5,6-Dihydrothymine  formation (RS_Plant_46_C)
   2 Hydrogen radical + Thymine => 5,6-Dihydrothymine  (cytoplasm)

12. 5,6-dihydrocytosine formation (RS_Plant_47_C)
   2 Hydrogen radical + Cytosine => 5,6-Dihydrocytosine  (cytoplasm)

13. 5,6-Dihydrouracil formation (RS_Plant_50_C)
   H2O + 5,6-Dihydrocytosine => Ammonia + 5,6-Dihydrouracil  (cytoplasm)

14. gtp:oh_rad (RS_30)
   GTP + 2 Hydroxyl Radical + DNA damage cost => H2O + 7,8-dihydro-8-oxoguanosine 5-triphosphate  (cytoplasm)

15. gmp:oh_rad (RS_53)
   GMP + Hydroxyl Radical + DNA damage cost <=> Guanosine 5-monophosphate OH-adduct  (cytoplasm)